Pyruvate metabolism in an organism or community that the file does not name
Subsystem of 2015_04_09_model (marichards/methanococcus), a genome-scale metabolic model of an organism or community that the file does not name. It holds 4 reactions and 4 genes.
The model file names no subsystems; reactions are grouped by the subsystem or pathway that their identifiers have in BiGG, VMH, KEGG or MetaCyc, so a group may be only a fragment of its pathway.

- H2O + ATP + Pyruvate -> H + Phosphate + Phosphoenolpyruvate + AMP in the cytosol. ATP:pyruvate,water phosphotransferase (EC 2.7.9.2), encoded by mmp1094. KEGG R00199.
- CoA + Pyruvate -> Acetyl-CoA + Formate in the cytosol. Acetyl-CoA:formate C-acetyltransferase (EC 2.3.1.54), encoded by mmp0580. KEGG R00212.
- H + NADPH + Oxaloacetate -> NADP + L-Malate in the cytosol. (S)-Malate:NADP+ oxidoreductase (EC 1.1.1.82), encoded by mmp0645. KEGG R00343.
- H2O + NAD + L-Lactaldehyde <-> 2 H + NADH + L-Lactate in the cytosol. (S)-lactaldehyde:NAD+ oxidoreductase (EC 1.2.1.21, 1.2.1.22), encoded by mmp1487. KEGG R01446.